MGYG000315127.gff (ParkinsonLab/ChickenGIT_modeling): streptomycin biosynthesis
Organism: an organism or community that the file does not name
5 reactions and 2 genes.

1. alpha-D-Glucose 1-phosphate 1,6-phosphomutase (rxn00704_c0), EC 5.4.2.2, 2.7.5.1
   Glucose-1-phosphate <-> D-glucose-6-phosphate  (cytosol)
   Genes: MGYG000315127_3_9971_11347
   KEGG R08639; MetaNetX MNXR102548

2. D-Ribose 1,5-phosphomutase (rxn00778_c0), EC 5.4.2.7, 2.7.5.6
   Ribose 1-phosphate <-> ribose-5-phosphate  (cytosol)
   Genes: MGYG000315127_3_36548_37702 or MGYG000315127_3_9971_11347
   MetaNetX MNXR106810

3. alpha-D-Hexose 1-phosphate 1,6-phosphomutase (rxn02379_c0), EC 5.4.2.2, 2.7.5.1
   alpha-D-Hexose 1-phosphate <-> alpha-D-Hexose 6-phosphate  (cytosol)
   Genes: MGYG000315127_3_9971_11347
   KEGG R03319; MetaNetX MNXR108091

4. alpha-D-glucose 1,6-phosphomutase (rxn12204_c0), EC 5.4.2.2, 2.7.5.1
   Glucose-1-phosphate <-> beta-D-Glucose 6-phosphate  (cytosol)
   Genes: MGYG000315127_3_9971_11347

5. D-Ribose 1,5-phosphomutase (rxn15115_c0), EC 5.4.2.7, 2.7.5.6
   Ribose 1-phosphate <-> alpha-D-Ribose 5-phosphate  (cytosol)
   Genes: MGYG000315127_3_36548_37702 or MGYG000315127_3_9971_11347

Genes: MGYG000315127_3_9971_11347, MGYG000315127_3_36548_37702